# Metabolic pathways - Streptomyces tuirus (part 7 of 9)
KEGG pathway stui01100
Organism: Streptomyces tuirus (Prokaryotes > Bacteria > Actinomycetota > Streptomyces)
Projected from a reference pathway through KEGG orthologs, so not all of it need apply to this organism.

[Further reactions]
- (S)-3-Hydroxyisobutyrate <=> (S)-Methylmalonate semialdehyde. (S)-3-Hydroxyisobutyrate + NAD+ <=> (S)-Methylmalonate semialdehyde + NADH + H+ (R05066, EC 1.1.1.31). Catalysed by 3-hydroxyisobutyrate dehydrogenase: GCM10017668_63770.
- (S)-Methylmalonate semialdehyde <=> Propanoyl-CoA. (S)-Methylmalonate semialdehyde + CoA + NAD+ <=> Propanoyl-CoA + CO2 + NADH + H+ (R00935, EC 1.2.1.27). Catalysed by malonate-semialdehyde dehydrogenase (acetylating) / methylmalonate-semialdehyde dehydrogenase: GCM10017668_24420, GCM10017668_61850.
- (S)-Methylmalonate semialdehyde <=> Methylmalonate. (S)-Methylmalonate semialdehyde + NAD+ + H2O <=> Methylmalonate + NADH + H+ (R03869, EC 1.2.1.3). Catalysed by aldehyde dehydrogenase (NAD+): GCM10017668_12920, GCM10017668_19650, GCM10017668_38920, GCM10017668_44560, GCM10017668_68370.
- (S)-Methylmalonate semialdehyde <=> L-3-Aminoisobutanoate. L-3-Aminoisobutanoate + 2-Oxoglutarate <=> (S)-Methylmalonate semialdehyde + L-Glutamate (R04188, EC 2.6.1.22). Catalysed by 4-aminobutyrate aminotransferase / (S)-3-amino-2-methylpropionate transaminase / 5-aminovalerate transaminase: GCM10017668_51620.
- 2-Methylpropanoyl-CoA <=> [Dihydrolipoyllysine-residue (2-methylpropanoyl)transferase] S-(2-methylpropanoyl)dihydrolipoyllysine. 2-Methylpropanoyl-CoA + Enzyme N6-(dihydrolipoyl)lysine <=> CoA + [Dihydrolipoyllysine-residue (2-methylpropanoyl)transferase] S-(2-methylpropanoyl)dihydrolipoyllysine (R02662, EC 2.3.1.168). Catalysed by 2-oxoisovalerate dehydrogenase E2 component (dihydrolipoyl transacylase): GCM10017668_35780, GCM10017668_35930.
- D-Phenylalanine <=> Phenylpyruvate. D-Phenylalanine + H2O + Quinone <=> Phenylpyruvate + Ammonia + Hydroquinone (R01374, EC 1.4.5.1). Catalysed by D-amino-acid dehydrogenase: GCM10017668_06830.
- Phenylpyruvate <=> 2-Hydroxyphenylacetate. Phenylpyruvate + Oxygen <=> 2-Hydroxyphenylacetate + CO2 (R01372, EC 1.13.11.27). Catalysed by 4-hydroxyphenylpyruvate dioxygenase: hpd.
- 2-Phenylacetamide <=> Phenylacetic acid. 2-Phenylacetamide + H2O <=> Phenylacetic acid + Ammonia (R02540, EC 3.5.1.4). Catalysed by amidase: GCM10017668_06210, amiE (GCM10017668_41750), amiB2 (GCM10017668_62800).
- Benzene-1,2,4-triol <=> 2-Maleylacetate. Benzene-1,2,4-triol + Oxygen <=> 2-Maleylacetate (R03891, EC 1.13.11.37). Catalysed by hydroxyquinol 1,2-dioxygenase: GCM10017668_59550.
- Benzene-1,2,4-triol <=> 3-Hydroxy-cis,cis-muconate. Benzene-1,2,4-triol + Oxygen <=> 3-Hydroxy-cis,cis-muconate (R04061, EC 1.13.11.37). Catalysed by hydroxyquinol 1,2-dioxygenase: GCM10017668_59550.
- Maleylpyruvate <=> 3-Fumarylpyruvate (R03868, EC 5.2.1.4). Catalysed by maleylpyruvate isomerase: GCM10017668_15690.
- L-Phenylalanine <=> 2-Phenylacetamide. L-Phenylalanine + Oxygen <=> 2-Phenylacetamide + CO2 (R00698, EC 1.11.1.21). Catalysed by catalase-peroxidase: katG (GCM10017668_02870).
- L-Tyrosine + 3,4-Dihydroxy-L-phenylalanine <=> Dopaquinone. 3,4-Dihydroxy-L-phenylalanine + L-Tyrosine + Oxygen <=> Dopaquinone + 3,4-Dihydroxy-L-phenylalanine + H2O (R02078, EC 1.14.18.1). Catalysed by tyrosinase: GCM10017668_24010, GCM10017668_66110.
- 3-Amino-4,7-dihydroxycoumarin <=> 8-Demethylnovobiocic acid. ATP + 3-Dimethylallyl-4-hydroxybenzoate + 3-Amino-4,7-dihydroxycoumarin <=> AMP + Diphosphate + 8-Demethylnovobiocic acid (R10453, EC 6.3.1.15). Catalysed by 8-demethylnovobiocic acid synthase: GCM10017668_29390.
- (S)-4-Hydroxymandelate <=> 4-Hydroxyphenylglyoxylate. (S)-4-Hydroxymandelate + Oxygen <=> 4-Hydroxyphenylglyoxylate + Hydrogen peroxide (R06633, EC 1.1.3.46). Catalysed by 4-hydroxymandelate oxidase: GCM10017668_03330.
- 4-Hydroxyphenylacetate <=> 3,4-Dihydroxyphenylacetate. 4-Hydroxyphenylacetate + Oxygen + NADH + H+ <=> 3,4-Dihydroxyphenylacetate + NAD+ + H2O (R02698, EC 1.14.14.9). Catalysed by anthranilate 3-monooxygenase (FAD) / 4-hydroxyphenylacetate 3-monooxygenase: GCM10017668_02130.
- Mandelonitrile <=> Prunasin. Prunasin + H2O <=> Mandelonitrile + D-Glucose (R02558, EC 3.2.1.21). Catalysed by beta-glucosidase: GCM10017668_21820, GCM10017668_25230, GCM10017668_59650.
- Prunasin <=> Amygdalin. Prunasin + D-Glucose <=> Amygdalin + H2O (R02985, EC 3.2.1.21). Catalysed by beta-glucosidase: GCM10017668_21820, GCM10017668_25230, GCM10017668_59650.
- Quercetin <=> Isoquercitrin. Isoquercitrin + H2O <=> Quercetin + beta-D-Glucose (R13065, EC 3.2.1.21). Catalysed by beta-glucosidase: GCM10017668_21820, GCM10017668_25230, GCM10017668_59650.
- Ferulate <=> Feruloyl-CoA. Ferulate + CoA + ATP <=> Feruloyl-CoA + Products of ATP breakdown (R05744, EC 6.2.1.34). Catalysed by trans-feruloyl-CoA synthase: GCM10017668_60090.
- 4-Coumaryl alcohol <=> p-Hydroxyphenyl lignin (R04007, EC 1.11.1.21). Catalysed by catalase-peroxidase: katG.
- Coniferyl alcohol <=> Guaiacyl lignin (R02596, EC 1.11.1.21). Catalysed by catalase-peroxidase: katG.
- Sinapyl alcohol <=> Syringyl lignin (R03919, EC 1.11.1.21). Catalysed by catalase-peroxidase: katG.
- Itaconate <=> Itaconyl-CoA. ATP + Itaconate + CoA <=> ADP + Orthophosphate + Itaconyl-CoA (R02404, EC 6.2.1.5). Catalysed by succinyl-CoA synthetase alpha subunit: GCM10017668_43610, GCM10017668_59370; succinyl-CoA synthetase beta subunit: sucC1, sucC2.
- Itaconate <=> Itaconyl-CoA. Succinyl-CoA + Itaconate <=> Succinate + Itaconyl-CoA (R02407, EC 2.8.3.-). Catalysed by itaconate CoA-transferase: GCM10017668_06020, GCM10017668_62570.
- 2-Deoxy-5-keto-D-gluconic acid 6-phosphate <=> 2-Deoxy-5-keto-D-gluconic acid. 2-Deoxy-5-keto-D-gluconic acid + ATP <=> 2-Deoxy-5-keto-D-gluconic acid 6-phosphate + ADP (R05661, EC 2.7.1.92). Catalysed by 5-dehydro-2-deoxygluconokinase: GCM10017668_24450, GCM10017668_61890.
- D-Fructose 6-phosphate <=> D-Fructose 1,6-bisphosphate. Diphosphate + D-Fructose 6-phosphate <=> Orthophosphate + D-Fructose 1,6-bisphosphate (R00764, EC 2.7.1.90). Catalysed by ATP-dependent phosphofructokinase / diphosphate-dependent phosphofructokinase: pfkA1, pfkA3, pfkA2.
- D-Ribulose 5-phosphate <=> D-Ribitol 5-phosphate. D-Ribitol 5-phosphate + NADP+ <=> D-Ribulose 5-phosphate + NADPH + H+ (R01525, EC 1.1.1.405). Catalysed by ribitol-5-phosphate 2-dehydrogenase (NADP+) / D-ribitol-5-phosphate cytidylyltransferase: GCM10017668_22430.
- D-Ribulose 5-phosphate <=> D-Ribulose. ATP + D-Ribulose <=> ADP + D-Ribulose 5-phosphate (R01526, EC 2.7.1.47). Catalysed by D-ribulokinase: GCM10017668_22970.
- GTP <=> Guanosine 3'-diphosphate 5'-triphosphate. ATP + GTP <=> AMP + Guanosine 3'-diphosphate 5'-triphosphate (R00429, EC 2.7.6.5). Catalysed by GTP diphosphokinase / guanosine-3',5'-bis(diphosphate) 3'-diphosphatase: relA (GCM10017668_10810), GCM10017668_52720.
- Guanosine 3'-diphosphate 5'-triphosphate <=> Guanosine 3',5'-bis(diphosphate). Guanosine 3'-diphosphate 5'-triphosphate + H2O <=> Guanosine 3',5'-bis(diphosphate) + Orthophosphate (R03409, EC 3.6.1.11, 3.6.1.40). Catalysed by exopolyphosphatase / guanosine-5'-triphosphate,3'-diphosphate pyrophosphatase: GCM10017668_04360, GCM10017668_28020, GCM10017668_39570.
- Guanosine 3',5'-bis(diphosphate) <=> GDP. Guanosine 3',5'-bis(diphosphate) + H2O <=> GDP + Diphosphate (R00336, EC 3.1.7.2). Catalysed by GTP diphosphokinase / guanosine-3',5'-bis(diphosphate) 3'-diphosphatase: relA, GCM10017668_52720.
- GDP <=> GTP. GTP + Pyruvate <=> GDP + Phosphoenolpyruvate (R00430, EC 2.7.1.40). Catalysed by pyruvate kinase: GCM10017668_16440, GCM10017668_49300.
- GTP <=> 3',5'-Cyclic GMP. GTP <=> 3',5'-Cyclic GMP + Diphosphate (R00434, EC 4.6.1.1). Catalysed by adenylate cyclase: cya (GCM10017668_44740); adenylate cyclase, class 2: GCM10017668_60630.
- Guanine <=> GMP. GMP + Diphosphate <=> Guanine + 5-Phospho-alpha-D-ribose 1-diphosphate (R01229, EC 2.4.2.8). Catalysed by hypoxanthine phosphoribosyltransferase: GCM10017668_39070.
- Xanthine <=> Xanthosine 5'-phosphate. Xanthosine 5'-phosphate + Diphosphate <=> Xanthine + 5-Phospho-alpha-D-ribose 1-diphosphate (R02142, EC 2.4.2.8). Catalysed by hypoxanthine phosphoribosyltransferase: GCM10017668_39070.
- Xanthosine 5'-phosphate <=> Xanthosine. Xanthosine 5'-phosphate + H2O <=> Xanthosine + Orthophosphate (R02719, EC 3.1.3.5). Catalysed by 5'-nucleotidase: GCM10017668_32380; 5'-nucleotidase: GCM10017668_25600.
- Xanthosine <=> Xanthine. Xanthosine + Orthophosphate <=> Xanthine + alpha-D-Ribose 1-phosphate (R02297, EC 2.4.2.1). Catalysed by purine-nucleoside phosphorylase: GCM10017668_44610.
- dGTP <=> dGMP. dGTP + H2O <=> dGMP + Diphosphate (R01855, EC 3.6.1.-). Catalysed by XTP/dITP diphosphohydrolase: GCM10017668_25940.
- dGTP <=> Deoxyguanosine. dGTP + H2O <=> Deoxyguanosine + Triphosphate (R01856, EC 3.1.5.1). Catalysed by dGTPase: GCM10017668_21040.
- Deoxyguanosine <=> dGMP. dGMP + H2O <=> Deoxyguanosine + Orthophosphate (R01968, EC 3.1.3.5). Catalysed by 5'-nucleotidase: GCM10017668_32380; 5'-nucleotidase: GCM10017668_25600.
- Deoxyguanosine <=> Guanine. Deoxyguanosine + Orthophosphate <=> Guanine + 2-Deoxy-D-ribose 1-phosphate (R01969, EC 2.4.2.1). Catalysed by purine-nucleoside phosphorylase: GCM10017668_44610.
- Tetrahydrofolate <=> 10-Formyltetrahydrofolate. 10-Formyltetrahydrofolate + H2O <=> Formate + Tetrahydrofolate (R00944, EC 3.5.1.10). Catalysed by formyltetrahydrofolate deformylase: purU (GCM10017668_30370), purU (GCM10017668_68850).
- Folinic acid <=> 5,10-Methenyltetrahydrofolate. ATP + Folinic acid + H+ <=> ADP + Orthophosphate + 5,10-Methenyltetrahydrofolate (R02301, EC 6.3.3.2). Catalysed by 5-formyltetrahydrofolate cyclo-ligase: GCM10017668_28990.
- Tetrahydrofolate <=> 10-Formyltetrahydrofolate. L-Methionyl-tRNA + 10-Formyltetrahydrofolate <=> Tetrahydrofolate + N-Formylmethionyl-tRNA (R03940, EC 2.1.2.9). Catalysed by methionyl-tRNA formyltransferase: fmt (GCM10017668_10410), GCM10017668_62210.
- Tetrahydrofolate <=> 5,10-Methenyltetrahydrofolate. 5'-Phosphoribosylglycinamide + 5,10-Methenyltetrahydrofolate + H2O <=> 5'-Phosphoribosyl-N-formylglycinamide + Tetrahydrofolate (R04326, EC 2.1.2.2). Catalysed by phosphoribosylglycinamide formyltransferase 1: purN.
- Thiosulfate <=> Sulfite. Thiosulfate + Cyanide ion <=> Sulfite + Thiocyanate (R01931, EC 2.8.1.1). Catalysed by thiosulfate/3-mercaptopyruvate sulfurtransferase: GCM10017668_32260, GCM10017668_53580.
- Adenylyl sulfate <=> P1,P4-Bis(5'-adenosyl)tetraphosphate. Adenylyl sulfate + ATP <=> Sulfate + P1,P4-Bis(5'-adenosyl)tetraphosphate (R01618, EC 2.7.7.53). Catalysed by ATP adenylyltransferase: GCM10017668_10990.
- AMP <=> Adenosine. ATP + Adenosine <=> ADP + AMP (R00185, EC 2.7.1.20). Catalysed by adenosine kinase: GCM10017668_18100.
- Adenosine <=> Adenine. Adenosine + Orthophosphate <=> Adenine + alpha-D-Ribose 1-phosphate (R01561, EC 2.4.2.1). Catalysed by purine-nucleoside phosphorylase: GCM10017668_44610; purine-nucleoside/S-methyl-5'-thioadenosine phosphorylase / adenosine deaminase: GCM10017668_17280.
- AMP <=> Adenine. AMP + Diphosphate <=> Adenine + 5-Phospho-alpha-D-ribose 1-diphosphate (R00190, EC 2.4.2.7). Catalysed by adenine phosphoribosyltransferase: apt (GCM10017668_10820).
- P1,P4-Bis(5'-adenosyl)tetraphosphate <=> ADP. ADP + ATP <=> Orthophosphate + P1,P4-Bis(5'-adenosyl)tetraphosphate (R00126, EC 2.7.7.53). Catalysed by ATP adenylyltransferase: GCM10017668_10990.
- ATP <=> 3',5'-Cyclic AMP. ATP <=> 3',5'-Cyclic AMP + Diphosphate (R00089, EC 4.6.1.1). Catalysed by adenylate cyclase: cya; adenylate cyclase, class 2: GCM10017668_60630.
- dATP <=> dADP. dATP + Pyruvate <=> dADP + Phosphoenolpyruvate (R01138, EC 2.7.1.40). Catalysed by pyruvate kinase: GCM10017668_16440, GCM10017668_49300.
- dADP <=> dAMP. ATP + dAMP <=> ADP + dADP (R01547, EC 2.7.4.3). Catalysed by adenylate kinase: adk.
- dAMP <=> Deoxyadenosine. dAMP + H2O <=> Deoxyadenosine + Orthophosphate (R02088, EC 3.1.3.5). Catalysed by 5'-nucleotidase: GCM10017668_32380; 5'-nucleotidase: GCM10017668_25600.
- Deoxyadenosine <=> Deoxyinosine. Deoxyadenosine + H2O <=> Deoxyinosine + Ammonia (R02556, EC 3.5.4.4). Catalysed by adenosine deaminase: GCM10017668_42230, add1, add2.
- Deoxyadenosine <=> Adenine. Deoxyadenosine + Orthophosphate <=> Adenine + 2-Deoxy-D-ribose 1-phosphate (R02557, EC 2.4.2.1). Catalysed by purine-nucleoside phosphorylase: GCM10017668_44610.
- Methanesulfonic acid <=> Sulfite. Methanesulfonic acid + Reduced FMN + Oxygen <=> FMN + Sulfite + H2O + Formaldehyde (R10206, EC 1.14.14.34, 1.14.14.5). Catalysed by FMN reductase: GCM10017668_62460, GCM10017668_65770; alkanesulfonate monooxygenase: ssuD (GCM10017668_01380).
- L-Methionine <=> Methanethiol. L-Methionine + H2O <=> Methanethiol + Ammonia + 2-Oxobutanoate (R00654, EC 4.4.1.11). Catalysed by methionine-gamma-lyase: GCM10017668_08710.
- Cob(I)yrinate a,c diamide <=> Adenosyl cobyrinate a,c diamide. Cob(I)yrinate a,c diamide + ATP <=> Adenosyl cobyrinate a,c diamide + Triphosphate (R05220, EC 2.5.1.17). Catalysed by cob(I)alamin adenosyltransferase: GCM10017668_48960; cob(I)alamin adenosyltransferase: GCM10017668_14480.
- 1-(5'-Phosphoribosyl)-5-amino-4-imidazolecarboxamide <=> 5-Amino-4-imidazolecarboxyamide. 1-(5'-Phosphoribosyl)-5-amino-4-imidazolecarboxamide + Diphosphate <=> 5-Amino-4-imidazolecarboxyamide + 5-Phospho-alpha-D-ribose 1-diphosphate (R04378, EC 2.4.2.7). Catalysed by adenine phosphoribosyltransferase: apt.
- Hypoxanthine <=> Adenine. Adenine + H2O <=> Hypoxanthine + Ammonia (R01244, EC 3.5.4.2). Catalysed by adenine deaminase: GCM10017668_21950.
- Hypoxanthine <=> Deoxyinosine. Deoxyinosine + Orthophosphate <=> Hypoxanthine + 2-Deoxy-D-ribose 1-phosphate (R02748, EC 2.4.2.1). Catalysed by purine-nucleoside phosphorylase: GCM10017668_44610.
- IMP <=> Hypoxanthine. IMP + Diphosphate <=> Hypoxanthine + 5-Phospho-alpha-D-ribose 1-diphosphate (R01132, EC 2.4.2.8). Catalysed by hypoxanthine phosphoribosyltransferase: GCM10017668_39070.
- IMP <=> GMP. IMP + Ammonia + NADP+ <=> GMP + NADPH + H+ (R01134, EC 1.7.1.7). Catalysed by GMP reductase: GCM10017668_10350.
- Dimethylallyl diphosphate <=> tRNA containing 6-isopentenyladenosine. Dimethylallyl diphosphate + tRNA adenine <=> Diphosphate + tRNA containing 6-isopentenyladenosine (R01122, EC 2.5.1.75). Catalysed by tRNA dimethylallyltransferase: miaA (GCM10017668_52690).
- 3-Methyl-2-oxobutanoic acid <=> L-Valine. L-Valine + Pyruvate <=> 3-Methyl-2-oxobutanoic acid + L-Alanine (R01215, EC 2.6.1.66). Catalysed by alanine-synthesizing transaminase: GCM10017668_45370, GCM10017668_57450.
- 3-Methyl-2-oxobutanoic acid <=> L-Valine. L-Valine + H2O + NAD+ <=> 3-Methyl-2-oxobutanoic acid + Ammonia + NADH + H+ (R01434, EC 1.4.1.23). Catalysed by valine dehydrogenase (NAD+): vdh (GCM10017668_33070).
- 3-Methyl-2-oxobutanoic acid <=> [Dihydrolipoyllysine-residue (2-methylpropanoyl)transferase] S-(2-methylpropanoyl)dihydrolipoyllysine. 3-Methyl-2-oxobutanoic acid + Enzyme N6-(lipoyl)lysine <=> [Dihydrolipoyllysine-residue (2-methylpropanoyl)transferase] S-(2-methylpropanoyl)dihydrolipoyllysine + CO2 (R01701, EC 1.2.4.4). Catalysed by 2-oxoisovalerate dehydrogenase E1 component subunit alpha: pdhA; 2-oxoisovalerate dehydrogenase E1 component subunit beta: GCM10017668_35770, GCM10017668_35920.
- 2-Oxobutanoate <=> 2-(alpha-Hydroxypropyl)thiamine diphosphate. 2-Oxobutanoate + Thiamin diphosphate <=> 2-(alpha-Hydroxypropyl)thiamine diphosphate + CO2 (R10996, EC 1.2.4.4). Catalysed by 2-oxoisovalerate dehydrogenase E1 component subunit alpha: pdhA; 2-oxoisovalerate dehydrogenase E1 component subunit beta: GCM10017668_35770, GCM10017668_35920.
- 2-(alpha-Hydroxypropyl)thiamine diphosphate <=> Enzyme N6-(S-propyldihydrolipoyl)lysine. 2-(alpha-Hydroxypropyl)thiamine diphosphate + Enzyme N6-(lipoyl)lysine <=> Enzyme N6-(S-propyldihydrolipoyl)lysine + Thiamin diphosphate (R10997, EC 1.2.4.4). Catalysed by 2-oxoisovalerate dehydrogenase E1 component subunit alpha: pdhA; 2-oxoisovalerate dehydrogenase E1 component subunit beta: GCM10017668_35770, GCM10017668_35920.
- (S)-3-Methyl-2-oxopentanoic acid <=> [Dihydrolipoyllysine-residue (2-methylpropanoyl)transferase] S-(2-methylbutanoyl)dihydrolipoyllysine. (S)-3-Methyl-2-oxopentanoic acid + Enzyme N6-(lipoyl)lysine <=> [Dihydrolipoyllysine-residue (2-methylpropanoyl)transferase] S-(2-methylbutanoyl)dihydrolipoyllysine + CO2 (R04225, EC 1.2.4.4). Catalysed by 2-oxoisovalerate dehydrogenase E1 component subunit alpha: pdhA; 2-oxoisovalerate dehydrogenase E1 component subunit beta: GCM10017668_35770, GCM10017668_35920.
- (S)-2-Methylbutanoyl-CoA <=> [Dihydrolipoyllysine-residue (2-methylpropanoyl)transferase] S-(2-methylbutanoyl)dihydrolipoyllysine. (S)-2-Methylbutanoyl-CoA + Enzyme N6-(dihydrolipoyl)lysine <=> CoA + [Dihydrolipoyllysine-residue (2-methylpropanoyl)transferase] S-(2-methylbutanoyl)dihydrolipoyllysine (R03174, EC 2.3.1.168). Catalysed by 2-oxoisovalerate dehydrogenase E2 component (dihydrolipoyl transacylase): GCM10017668_35780, GCM10017668_35930.
- alpha-D-Glucose <=> D-Fructose (R00878, EC 5.3.1.5). Catalysed by xylose isomerase: xylA (GCM10017668_07810).
- D-Fructose <=> D-Fructose 6-phosphate. ATP + D-Fructose <=> ADP + D-Fructose 6-phosphate (R00760, EC 2.7.1.4). Catalysed by fructokinase: GCM10017668_15650.
- D-Fructose 1-phosphate <=> Glycerone phosphate. D-Fructose 1-phosphate <=> Glycerone phosphate + D-Glyceraldehyde (R02568, EC 4.1.2.13). Catalysed by fructose-bisphosphate aldolase, class II: fba, GCM10017668_63730.
- D-Fructose 1-phosphate <=> D-Fructose 1,6-bisphosphate. ATP + D-Fructose 1-phosphate <=> ADP + D-Fructose 1,6-bisphosphate (R13203, EC 2.7.1.56). Catalysed by 1-phosphofructokinase: GCM10017668_29140.
- D-Mannose <=> D-Mannose 6-phosphate. Protein N(pi)-phospho-L-histidine + D-Mannose <=> Protein histidine + D-Mannose 6-phosphate (R02630, EC 2.7.1.191). Catalysed by mannose PTS system EIIBCA component: GCM10017668_27190.
- D-Fructose <=> D-Fructose 1-phosphate. Protein N(pi)-phospho-L-histidine + D-Fructose <=> Protein histidine + D-Fructose 1-phosphate (R03232, EC 2.7.1.202). Catalysed by fructose PTS system EIIBC or EIIC component: GCM10017668_29120.
- alpha-D-Glucose <=> beta-D-Glucose (R01602, EC 5.1.3.3). Catalysed by aldose 1-epimerase: GCM10017668_20370, GCM10017668_20530, GCM10017668_37460.
- beta-D-Glucose <=> beta-D-Glucose 6-phosphate. ATP + beta-D-Glucose <=> ADP + beta-D-Glucose 6-phosphate (R01600, EC 2.7.1.2). Catalysed by glucokinase: GCM10017668_06510, glkA, GCM10017668_31250, GCM10017668_57710.
- beta-D-Glucose <=> beta-D-Glucose 6-phosphate. Polyphosphate + beta-D-Glucose <=> Polyphosphate + beta-D-Glucose 6-phosphate (R02187, EC 2.7.1.63). Catalysed by polyphosphate glucokinase: GCM10017668_46050.
- alpha-D-Glucose 6-phosphate <=> alpha-D-Glucose. Protein N(pi)-phospho-L-histidine + D-Glucose <=> Protein histidine + alpha-D-Glucose 6-phosphate (R02738, EC 2.7.1.199). Catalysed by sugar PTS system EIIA component: GCM10017668_09630.
- CTP <=> CMP. CTP + H2O <=> CMP + Diphosphate (R00515, EC 3.6.1.-). Catalysed by nucleoside triphosphate pyrophosphatase: GCM10017668_44680.
- CMP <=> Cytidine. CMP + H2O <=> Cytidine + Orthophosphate (R00511, EC 3.1.3.5). Catalysed by 5'-nucleotidase: GCM10017668_32380; 5'-nucleotidase: GCM10017668_25600.
- Cytidine <=> Uridine. Cytidine + H2O <=> Uridine + Ammonia (R01878, EC 3.5.4.5). Catalysed by cytidine deaminase: GCM10017668_44360.
- Uracil <=> Cytosine. Cytosine + H2O <=> Uracil + Ammonia (R00974, EC 3.5.4.1). Catalysed by cytosine/creatinine deaminase: GCM10017668_42150; cytosine/creatinine deaminase: codA (GCM10017668_40480).
- Uracil <=> Pseudouridine 5'-phosphate. Uracil + D-Ribose 5-phosphate <=> Pseudouridine 5'-phosphate + H2O (R01055, EC 4.2.1.70). Catalysed by pseudouridylate synthase: psuG (GCM10017668_15870).
- CDP <=> CMP. ATP + CMP <=> ADP + CDP (R00512, EC 2.7.4.25). Catalysed by CMP/dCMP kinase: cmk (GCM10017668_13540).
- dCTP <=> dUTP. dCTP + H2O <=> dUTP + Ammonia (R02325, EC 3.5.4.13). Catalysed by dCTP deaminase: dcd (GCM10017668_37110).
- dUDP <=> dUMP. ATP + dUMP <=> ADP + dUDP (R02098, EC 2.7.4.9). Catalysed by dTMP kinase: GCM10017668_38700.
- D-Proline <=> 1-Pyrroline-2-carboxylate. D-Proline + Oxygen <=> 1-Pyrroline-2-carboxylate + Hydrogen peroxide (R02894, EC 1.4.3.3). Catalysed by D-amino-acid oxidase: GCM10017668_60960.
- L-Serine <=> Dehydroalanine. L-Serine <=> Dehydroalanine + H2O (R00590, EC 4.3.1.17). Catalysed by L-serine dehydratase: sdaA.
- L-Serine <=> L-Cysteine. L-Serine + Hydrogen sulfide <=> L-Cysteine + H2O (R00891, EC 4.2.1.22). Catalysed by cystathionine beta-synthase: GCM10017668_27890.
- L-Serine <=> 5,10-Methylenetetrahydromethanopterin. L-Serine + 5,6,7,8-Tetrahydromethanopterin <=> 5,10-Methylenetetrahydromethanopterin + Glycine + H2O (R09099, EC 2.1.2.1). Catalysed by glycine hydroxymethyltransferase: glyA.
- D-Glycerate <=> 2-Hydroxy-3-oxopropanoate. D-Glycerate + NAD+ <=> 2-Hydroxy-3-oxopropanoate + NADH + H+ (R01745, EC 1.1.1.60). Catalysed by 2-hydroxy-3-oxopropionate reductase: GCM10017668_57180.
- D-Glycerate <=> 2-Hydroxy-3-oxopropanoate. D-Glycerate + NADP+ <=> 2-Hydroxy-3-oxopropanoate + NADPH + H+ (R01747, EC 1.1.1.60). Catalysed by 2-hydroxy-3-oxopropionate reductase: GCM10017668_57180.
- Chitin <=> N-Acetyl-D-glucosamine. Chitin + H2O <=> N-Acetyl-D-glucosamine + Chitin (R01206, EC 3.2.1.14). Catalysed by chitinase: GCM10017668_10090, GCM10017668_48920.
- Chitosan <=> D-Glucosaminide. Chitosan + H2O <=> D-Glucosaminide + Chitosan (R02833, EC 3.2.1.132). Catalysed by chitosanase: GCM10017668_67470.
- Chitin <=> Chitobiose. Chitin + H2O <=> Chitobiose + Chitin (R02334, EC 3.2.1.14). Catalysed by chitinase: GCM10017668_10090, GCM10017668_48920.
- Chitobiose <=> N-Acetyl-D-glucosamine. Chitobiose + H2O <=> 2 N-Acetyl-D-glucosamine (R00022, EC 3.2.1.52). Catalysed by beta-N-acetylhexosaminidase: GCM10017668_24810, GCM10017668_47650; hexosaminidase: GCM10017668_25070, GCM10017668_26350, GCM10017668_44090.
- Uroporphyrinogen I <=> Coproporphyrinogen I. Uroporphyrinogen I <=> Coproporphyrinogen I + 4 CO2 (R04972, EC 4.1.1.37). Catalysed by uroporphyrinogen decarboxylase: hemE.
- Protoporphyrin <=> Magnesium protoporphyrin. ATP + Protoporphyrin + Magnesium cation + H2O <=> ADP + Orthophosphate + Magnesium protoporphyrin + 2 H+ (R03877, EC 6.6.1.1). Catalysed by magnesium chelatase subunit D: GCM10017668_14470.
- Heme <=> Heme O. Heme + H2O + trans,trans-Farnesyl diphosphate <=> Heme O + Diphosphate (R07411, EC 2.5.1.141). Catalysed by heme o synthase: ctaB (GCM10017668_15350).
- Heme O <=> Heme A. Heme O + H2O + 2 Acceptor <=> Heme A + 2 Reduced acceptor (R07412, EC 1.17.99.9). Catalysed by heme a synthase: GCM10017668_15320.
- Heme <=> Biliverdin. Heme + 6 Reduced ferredoxin + 3 Oxygen + 6 H+ <=> Biliverdin + Fe2+ + CO + 6 Oxidized ferredoxin + 3 H2O (R11579, EC 1.14.15.20). Catalysed by heme oxygenase (biliverdin-producing, ferredoxin): GCM10017668_19090.
- Hydroxyproline <=> L-1-Pyrroline-3-hydroxy-5-carboxylate. Hydroxyproline + NAD+ <=> L-1-Pyrroline-3-hydroxy-5-carboxylate + NADH + H+ (R03291, EC 1.5.1.2). Catalysed by pyrroline-5-carboxylate reductase: proC.
- Hydroxyproline <=> L-1-Pyrroline-3-hydroxy-5-carboxylate. Hydroxyproline + NADP+ <=> L-1-Pyrroline-3-hydroxy-5-carboxylate + NADPH + H+ (R03293, EC 1.5.1.2). Catalysed by pyrroline-5-carboxylate reductase: proC.
- L-Proline <=> D-Proline (R01255, EC 5.1.1.4). Catalysed by proline racemase: GCM10017668_60270.
- alpha-D-Ribose 1-phosphate <=> D-Ribose 5-phosphate (R01057, EC 5.4.2.2, 5.4.2.7). Catalysed by phosphoglucomutase: GCM10017668_67640; phosphopentomutase: yhfW (GCM10017668_05780).
- UMP <=> UTP. UTP + H2O <=> UMP + Diphosphate (R00662, EC 3.6.1.-). Catalysed by nucleoside triphosphate pyrophosphatase: GCM10017668_44680.
- UMP <=> Uridine. UMP + H2O <=> Uridine + Orthophosphate (R00963, EC 3.1.3.5). Catalysed by 5'-nucleotidase: GCM10017668_32380; 5'-nucleotidase: GCM10017668_25600.
- UMP <=> Uracil. UMP + Diphosphate <=> Uracil + 5-Phospho-alpha-D-ribose 1-diphosphate (R00966, EC 2.4.2.9). Catalysed by uracil phosphoribosyltransferase: upp (GCM10017668_33510); pyrimidine operon attenuation protein / uracil phosphoribosyltransferase: pyrR (GCM10017668_10560).
- Thiamin diphosphate <=> Thiamin monophosphate. Thiamin diphosphate + H2O <=> Thiamin monophosphate + Orthophosphate (R00615, EC 3.6.1.-). Catalysed by ribosome biogenesis GTPase / thiamine phosphate phosphatase: rsgA.
- Thiamin diphosphate <=> Thiamin triphosphate. Thiamin diphosphate + ADP <=> Thiamin triphosphate + AMP (R11319, EC 2.7.4.3). Catalysed by adenylate kinase: adk.
- 1-Phosphatidyl-D-myo-inositol <=> Inositol 1-phosphate. 1-Phosphatidyl-D-myo-inositol + H2O <=> Inositol 1-phosphate + 1,2-Diacyl-sn-glycerol (R03332, EC 3.1.4.3). Catalysed by phospholipase C: plcC (GCM10017668_60410).
- Inositol 1-phosphate <=> myo-Inositol. Inositol 1-phosphate + H2O <=> myo-Inositol + Orthophosphate (R01185, EC 3.1.3.25). Catalysed by myo-inositol-1(or 4)-monophosphatase: GCM10017668_53630.
- myo-Inositol <=> 2,4,6/3,5-Pentahydroxycyclohexanone. myo-Inositol + NAD+ <=> 2,4,6/3,5-Pentahydroxycyclohexanone + NADH + H+ (R01183, EC 1.1.1.18). Catalysed by myo-inositol 2-dehydrogenase / D-chiro-inositol 1-dehydrogenase: GCM10017668_57690, iolG (GCM10017668_61940), GCM10017668_61950.
- 2,4,6/3,5-Pentahydroxycyclohexanone <=> 3D-3,5/4-Trihydroxycyclohexane-1,2-dione. 2,4,6/3,5-Pentahydroxycyclohexanone <=> 3D-3,5/4-Trihydroxycyclohexane-1,2-dione + H2O (R02782, EC 4.2.1.44). Catalysed by inosose dehydratase: GCM10017668_05170, GCM10017668_61930.
- 3D-3,5/4-Trihydroxycyclohexane-1,2-dione <=> 5-Deoxy-D-glucuronate. 3D-3,5/4-Trihydroxycyclohexane-1,2-dione + H2O <=> 5-Deoxy-D-glucuronate (R08603, EC 3.7.1.22). Catalysed by 3D-(3,5/4)-trihydroxycyclohexane-1,2-dione acylhydrolase (decyclizing): GCM10017668_24430, GCM10017668_61860.
- 5-Deoxy-D-glucuronate <=> 2-Deoxy-5-keto-D-gluconic acid (R08503, EC 5.3.1.30). Catalysed by 5-deoxy-glucuronate isomerase: GCM10017668_61870.
- 1-Phosphatidyl-D-myo-inositol <=> Phosphatidyl-myo-inositol monomannoside. GDP-D-mannose + 1-Phosphatidyl-D-myo-inositol <=> GDP + Phosphatidyl-myo-inositol monomannoside (R12038, EC 2.4.1.345). Catalysed by phosphatidyl-myo-inositol alpha-mannosyltransferase: GCM10017668_10930.
- Triacylated phosphatidyl-myo-inositol monomannoside <=> Triacylated phosphatidyl-myo-inositol dimannoside. GDP-D-mannose + Triacylated phosphatidyl-myo-inositol monomannoside <=> GDP + Triacylated phosphatidyl-myo-inositol dimannoside (R12041, EC 2.4.1.346). Catalysed by phosphatidyl-myo-inositol dimannoside synthase: GCM10017668_17810.
- Triacylated phosphatidyl-myo-inositol dimannoside <=> Triacylated phosphatidyl-myo-inositol trimannoside. GDP-D-mannose + Triacylated phosphatidyl-myo-inositol dimannoside <=> GDP + Triacylated phosphatidyl-myo-inositol trimannoside (R11994, EC 2.4.1.-). Catalysed by alpha-1,6-mannosyltransferase: GCM10017668_09910.
- Phosphatidyl-myo-inositol monomannoside <=> Phosphatidyl-myo-inositol dimannoside. GDP-D-mannose + Phosphatidyl-myo-inositol monomannoside <=> GDP + Phosphatidyl-myo-inositol dimannoside (R12040, EC 2.4.1.346). Catalysed by phosphatidyl-myo-inositol dimannoside synthase: GCM10017668_17810.
- Menaquinone <=> Menaquinol. Menaquinone + H+ + NADH <=> Menaquinol + NAD+ (R02964, EC 1.6.5.2). Catalysed by NAD(P)H dehydrogenase (quinone): GCM10017668_41870.
- 4-Hydroxybenzoate <=> 4-Hydroxybenzaldehyde. 4-Hydroxybenzaldehyde + NAD+ + H2O <=> 4-Hydroxybenzoate + NADH + H+ (R01293, EC 1.2.1.28). Catalysed by benzaldehyde dehydrogenase (NAD): GCM10017668_05910, GCM10017668_69140.
- 4-Hydroxybenzoate <=> 3,4-Dihydroxybenzoate. 4-Hydroxybenzoate + Oxygen + NADPH + H+ <=> 3,4-Dihydroxybenzoate + NADP+ + H2O (R01298, EC 1.14.13.2). Catalysed by p-hydroxybenzoate 3-monooxygenase: GCM10017668_08840, GCM10017668_27970.
- 2-Polyprenyl-6-methoxy-1,4-benzoquinone <=> 2-Polyprenyl-3-methyl-6-methoxy-1,4-benzoquinone. 2-Polyprenyl-6-methoxy-1,4-benzoquinone + S-Adenosyl-L-methionine <=> 2-Polyprenyl-3-methyl-6-methoxy-1,4-benzoquinone + S-Adenosyl-L-homocysteine (R08774). Catalysed by demethylmenaquinone methyltransferase / 2-methoxy-6-polyprenyl-1,4-benzoquinol methylase: menG.
- Links Ubiquinol and Ubiquinone. 2 Ubiquinol + Oxygen + 4 H+ <=> 2 Ubiquinone + 2 H2O + 4 H+ (R11325, EC 7.1.1.7). Catalysed by cytochrome bd ubiquinol oxidase subunit I: GCM10017668_01100, GCM10017668_34450; cytochrome bd ubiquinol oxidase subunit II: GCM10017668_01090, GCM10017668_34440.
- L-Homocysteine <=> L-Methionine. S-Methyl-L-methionine + L-Homocysteine <=> 2 L-Methionine (R11063, EC 2.1.1.10). Catalysed by homocysteine S-methyltransferase: mmuM (GCM10017668_56280).
- meso-2,6-Diaminoheptanedioate <=> UDP-N-acetylmuramoyl-L-alanyl-gamma-D-glutamyl-meso-2,6-diaminopimelate. ATP + UDP-N-acetylmuramoyl-L-alanyl-D-glutamate + meso-2,6-Diaminoheptanedioate <=> ADP + Orthophosphate + UDP-N-acetylmuramoyl-L-alanyl-gamma-D-glutamyl-meso-2,6-diaminopimelate (R02788, EC 6.3.2.13). Catalysed by UDP-N-acetylmuramoyl-L-alanyl-D-glutamate--2,6-diaminopimelate ligase: murE (GCM10017668_17360).
- UDP-N-acetylmuramoyl-L-alanyl-gamma-D-glutamyl-meso-2,6-diaminopimelate <=> UDP-N-acetylmuramoyl-L-alanyl-D-glutamyl-6-carboxy-L-lysyl-D-alanyl-D-alanine. ATP + UDP-N-acetylmuramoyl-L-alanyl-gamma-D-glutamyl-meso-2,6-diaminopimelate + D-Alanyl-D-alanine <=> ADP + Orthophosphate + UDP-N-acetylmuramoyl-L-alanyl-D-glutamyl-6-carboxy-L-lysyl-D-alanyl-D-alanine (R04617, EC 6.3.2.10). Catalysed by UDP-N-acetylmuramoyl-tripeptide--D-alanyl-D-alanine ligase: murF (GCM10017668_17350).
- UDP-N-acetylmuramoyl-L-alanyl-D-glutamyl-6-carboxy-L-lysyl-D-alanyl-D-alanine <=> Undecaprenyl-diphospho-N-acetylmuramoyl-L-alanyl-D-glutamyl-meso-2,6-diaminopimeloyl-D-alanyl-D-alanine. UDP-N-acetylmuramoyl-L-alanyl-D-glutamyl-6-carboxy-L-lysyl-D-alanyl-D-alanine + di-trans,poly-cis-Undecaprenyl phosphate <=> UMP + Undecaprenyl-diphospho-N-acetylmuramoyl-L-alanyl-D-glutamyl-meso-2,6-diaminopimeloyl-D-alanyl-D-alanine (R05630, EC 2.7.8.13). Catalysed by phospho-N-acetylmuramoyl-pentapeptide-transferase: mraY (GCM10017668_17340).
